AGORA2 Escherichia coli AA86: Fructose and mannose metabolism
Organism: Escherichia coli AA86
30 reactions and 57 genes.

1. ATP:D-allose 6-phosphotransferase (A6PT)
   D-Allose + ATP <=> ADP + D-Allose 6-phosphate + proton  (cytosol)
   Genes: WP_000291259.1

2. alpha-D-mannosyl-3-phosphoglycerate phosphohydrolase (AMPGPH)
   2-(alpha-D-Mannosyl)-3-phosphoglycerate + Water <=> proton + 2(alpha-D-Mannosyl)-D-glycerate + hydrogenphosphate  (cytosol)
   Genes: WP_001467942.1

3. D-Fructose 2-phosphate phosphatase (DF2PP)
   beta-D-Fructose 2-phosphate + Water <=> D-Fructose + proton + hydrogenphosphate  (cytosol)
   Genes: WP_001385386.1

4. Hexokinase (D-Fructose:ATP) (HEX7), EC 2.7.1.1, 2.7.1.4
   ATP + D-Fructose => ADP + D-Fructose 6-phosphate + proton  (cytosol)
   KEGG R00867; MetaNetX MNXR100614

5. ADP:D-fructose-6-phosphate 1-phosphotransferase (ADP1P)
   ADP + D-Fructose 6-phosphate <=> AMP + D-Fructose 1,6-bisphosphate + proton  (cytosol)
   Genes: WP_021536639.1 or ECAA86_RS03425 or WP_000621625.1

6. mannitol-1-phosphate 5-dehydrogenase (M1PD), EC 1.1.1.17
   D-Mannitol 1-phosphate + Nicotinamide adenine dinucleotide <=> D-Fructose 6-phosphate + proton + Nicotinamide adenine dinucleotide - reduced  (cytosol)
   Genes: (WP_000645408.1 or WP_071589430.1 or WP_071525855.1 or ECAA86_RS04365) or (WP_071525855.1 or ECAA86_RS04365 or WP_000645408.1 or WP_071589430.1)
   MetaNetX MNXR83262

7. Mannose-6-Phosphate Isomerase (MAN6PI), EC 5.3.1.8
   D-Mannose 6-phosphate <=> D-Fructose 6-phosphate  (cytosol)
   Genes: ECAA86_RS11570 or WP_001170645.1 or ECAA86_RS13770 or ECAA86_RS11640
   KEGG R01819; MetaNetX MNXR101382

8. sorbitol-6-phosphate dehydrogenase (SBTPD), EC 1.1.1.140
   Nicotinamide adenine dinucleotide + D-Sorbitol 6-phosphate <=> D-Fructose 6-phosphate + proton + Nicotinamide adenine dinucleotide - reduced  (cytosol)
   Genes: (WP_001195410.1 or ECAA86_RS08720 or ECAA86_RS02005) or (WP_001195410.1 or ECAA86_RS08720 or ECAA86_RS02005)
   MetaNetX MNXR84172

9. Ketohexokinase (KHK), EC 2.7.1.3
   ATP + D-Fructose => ADP + D-Fructose 1-phosphate + proton  (cytosol)
   Genes: ECAA86_RS02245
   Rhea 18148; KEGG R00866; MetaNetX MNXR100936

10. D-Fructose 1-Phosphate D-Glyceraldehyde-3-Phosphate-Lyase (FBA2), EC 4.1.2.13
   D-Fructose 1-phosphate <=> Dihydroxyacetone phosphate + D-Glyceraldehyde  (cytosol)
   Genes: ECAA86_RS07720
   Rhea 30854; KEGG R02568; MetaNetX MNXR99460

11. L-fuculose 1-phosphate aldolase (FCLPA), EC 4.1.2.17
   L-Fuculose 1-phosphate <=> Dihydroxyacetone phosphate + (S)-lactaldehyde  (cytosol)
   Genes: ECAA86_RS08320 or ECAA86_RS06600
   MetaNetX MNXR82812

12. Rhamnulose-1-phosphate aldolase (RMPA), EC 4.1.2.19
   L-Rhamnulose 1-phosphate <=> Dihydroxyacetone phosphate + (S)-lactaldehyde  (cytosol)
   Genes: ECAA86_RS02625 or WP_001179746.1
   MetaNetX MNXR84117

13. Triokinase (TRIOK), EC 2.7.1.28
   ATP + D-Glyceraldehyde => ADP + Glyceraldehyde 3-phosphate + proton  (cytosol)
   Genes: WP_000706590.1 or WP_001311477.1 or ECAA86_RS18865 or ECAA86_RS21420
   KEGG R01059; MetaNetX MNXR104940

14. xylose isomerase (XYLI2), EC 5.3.1.5
   D-glucose <=> D-Fructose  (cytosol)
   Genes: (ECAA86_RS04520 or WP_001149592.1) or (WP_000789990.1 or ECAA86_RS01980)
   MetaNetX MNXR93649

15. ATP:erythritol 4-phosphotransferase (ETLPT)
   ATP + Erythritol <=> ADP + D-Erythritol 4-phosphate  (cytosol)
   Genes: ECAA86_RS02500 or WP_000136802.1

16. Fructose-2, 6-Bisphosphate 2-Phosphatase (FBP26), EC 3.1.3.46
   beta-D-fructofuranose 2,6-bisphosphate(4-) + Water => D-Fructose 6-phosphate + hydrogenphosphate  (cytosol)
   Genes: ECAA86_RS19010 or ECAA86_RS02425
   KEGG R02731; MetaNetX MNXR99466

17. L-fucose isomerase (FCI), EC 5.3.1.25
   L-fucose <=> L-fuculose  (cytosol)
   Genes: ECAA86_RS08310 or WP_000724161.1
   MetaNetX MNXR2192

18. L-fuculokinase (FCLK), EC 2.7.1.51
   ATP + L-fuculose => ADP + L-Fuculose 1-phosphate + proton  (cytosol)
   Genes: (WP_000808363.1 or ECAA86_RS08305) or WP_001171678.1
   MetaNetX MNXR2193

19. Fucokinase (FK), EC 2.7.1.52
   ATP + L-fucose => ADP + L-Fucose 1-phosphate + proton  (cytosol)
   Genes: ECAA86_RS0123215 or WP_000091263.1
   MetaNetX MNXR99595

20. Hexokinase (D-Mannose:ATP) (HEX4), EC 2.7.1.1, 2.7.1.7
   ATP + D-Mannose => ADP + proton + D-Mannose 6-phosphate  (cytosol)
   Rhea 11031; KEGG R01326; MetaNetX MNXR95795

21. Phosphomannomutase (PMANM), EC 5.4.2.8
   D-Mannose 1-phosphate <=> D-Mannose 6-phosphate  (cytosol)
   Genes: ECAA86_RS11645
   Rhea 11143; KEGG R01818; MetaNetX MNXR101729

22. Mannose-1-Phosphate Guanylyltransferase (GDP) (MAN1PT2), EC 2.7.7.22
   GDP + proton + D-Mannose 1-phosphate => GDP-alpha-D-mannose(2-) + hydrogenphosphate  (cytosol)
   Genes: (ECAA86_RS11570 or ECAA86_RS11640) or (ECAA86_RS11570 or ECAA86_RS11640)
   Rhea 12908; KEGG R00883; MetaNetX MNXR101376

23. GDP-D-Mannose Dehydratase (GMAND), EC 4.2.1.47
   GDP-alpha-D-mannose(2-) => GDP-4-dehydro-6-deoxy-alpha-D-mannose(2-) + Water  (cytosol)
   Genes: WP_000048190.1 or ECAA86_RS11550
   Rhea 23823; KEGG R00888; MetaNetX MNXR100377

24. GDP-L-Fucose Synthase (GFUCS), EC 1.1.1.271
   GDP-4-dehydro-6-deoxy-alpha-D-mannose(2-) + proton + Nicotinamide adenine dinucleotide phosphate - reduced => GDP-L-fucose(2-) + Nicotinamide adenine dinucleotide phosphate  (cytosol)
   Genes: ECAA86_RS11555
   Rhea 18888; KEGG R05692; MetaNetX MNXR100108

25. Alpha-galactosidase (EC 3.2.1.22) (MANA4)
   Water + mannotriose (beta-1,4) <=> D-Galactose + Melibiose  (cytosol)
   Genes: ECAA86_RS01480
   MetaNetX MNXR79744

26. mannitol 1 phosphatase (MNLP)
   Water + D-Mannitol 1-phosphate => D-Mannitol + hydrogenphosphate  (cytosol)
   Genes: ECAA86_RS16730
   MetaNetX MNXR33003

27. L-rhamnose isomerase (RMI), EC 5.3.1.14
   L-Rhamnose <=> L-Rhamnulose  (cytosol)
   Genes: (WP_001312243.1 or ECAA86_RS02620) or (WP_001312243.1 or ECAA86_RS02620)
   MetaNetX MNXR4630

28. rhamnulokinase (RMK), EC 2.7.1.5
   ATP + L-Rhamnulose => ADP + proton + L-Rhamnulose 1-phosphate  (cytosol)
   Genes: WP_000144098.1 or ECAA86_RS02615
   MetaNetX MNXR4631

29. salicylaldehyde:NAD+ oxidoreductase (SCALDOR)
   Water + Nicotinamide adenine dinucleotide + Salicylaldehyde <=> 2 proton + Nicotinamide adenine dinucleotide - reduced + Salicylic acid, o-Hydroxybenzoic acid  (cytosol)
   Genes: WP_001289165.1 or ECAA86_RS05225 or WP_000799949.1

30. L-sorbose 1-phosphate reductase (SRBL1PR), EC 1.1.1.-
   Nicotinamide adenine dinucleotide phosphate - reduced + L-Sorbose 1-phosphate <=> Nicotinamide adenine dinucleotide phosphate + D-Sorbitol 6-phosphate  (cytosol)
   Genes: WP_000853239.1 or ECAA86_RS02020
   MetaNetX MNXR59462